Pathway: Amino sugar and nucleotide sugar metabolism - Sphingomonas sp. M1-B02
KEGG pathway spmb00520
Organism: Sphingomonas sp. M1-B02 (Prokaryotes > Bacteria > Alphaproteobacteria > Sphingomonas)
The steps and any description are KEGG's general ones. This genome's genes are matched to them by orthology.
Only part of this genome's gene assignments is listed here.
Class: Metabolism > Glycan biosynthesis and metabolism

## UDP-MurNAc biosynthesis, Fru-6P => UDP-MurNAc (module M00995, complete in this genome)
Step 1: D-Fructose 6-phosphate => D-Glucosamine 6-phosphate. L-Glutamine + D-Fructose 6-phosphate <=> L-Glutamate + D-Glucosamine 6-phosphate (R00768, EC 2.6.1.16). Catalysed by glutamine---fructose-6-phosphate transaminase (isomerizing): glmS (OKW87_17200).
Step 2: D-Glucosamine 6-phosphate <=> alpha-D-Glucosamine 1-phosphate. alpha-D-Glucosamine 1-phosphate <=> D-Glucosamine 6-phosphate (R02060, EC 5.4.2.10). Catalysed by phosphoglucosamine mutase: glmM (OKW87_10655).
Step 3: alpha-D-Glucosamine 1-phosphate => N-Acetyl-alpha-D-glucosamine 1-phosphate. Acetyl-CoA + alpha-D-Glucosamine 1-phosphate <=> CoA + N-Acetyl-alpha-D-glucosamine 1-phosphate (R05332, EC 2.3.1.157). Catalysed by bifunctional UDP-N-acetylglucosamine pyrophosphorylase / glucosamine-1-phosphate N-acetyltransferase: glmU (OKW87_17185).
Step 4: N-Acetyl-alpha-D-glucosamine 1-phosphate => UDP-N-acetyl-alpha-D-glucosamine. UTP + N-Acetyl-alpha-D-glucosamine 1-phosphate <=> Diphosphate + UDP-N-acetyl-alpha-D-glucosamine (R00416, EC 2.7.7.23). Catalysed by bifunctional UDP-N-acetylglucosamine pyrophosphorylase / glucosamine-1-phosphate N-acetyltransferase: glmU.
Step 5: UDP-N-acetyl-alpha-D-glucosamine => UDP-N-acetyl-3-(1-carboxyvinyl)-D-glucosamine. Phosphoenolpyruvate + UDP-N-acetyl-alpha-D-glucosamine <=> UDP-N-acetyl-3-(1-carboxyvinyl)-D-glucosamine + Orthophosphate (R00660, EC 2.5.1.7). Catalysed by UDP-N-acetylglucosamine 1-carboxyvinyltransferase: murA (OKW87_14560).
Step 6: UDP-N-acetyl-3-(1-carboxyvinyl)-D-glucosamine => UDP-N-acetylmuramate. UDP-N-acetylmuramate + NAD+ <=> UDP-N-acetyl-3-(1-carboxyvinyl)-D-glucosamine + NADH + H+ (R03191, EC 1.3.1.98). Catalysed by UDP-N-acetylmuramate dehydrogenase: murB (OKW87_06015). Alternatively: UDP-N-acetylmuramate + NADP+ <=> UDP-N-acetyl-3-(1-carboxyvinyl)-D-glucosamine + NADPH + H+ (R03192, EC 1.3.1.98). Catalysed by UDP-N-acetylmuramate dehydrogenase: murB.

## Further reactions
- D-Glucose 1-phosphate <=> UDP-glucose. UTP + D-Glucose 1-phosphate <=> Diphosphate + UDP-glucose (R00289, EC 2.7.7.9). Catalysed by UTP--glucose-1-phosphate uridylyltransferase: galU (OKW87_17350).
- UDP-glucuronate => UDP-D-xylose. UDP-glucuronate <=> UDP-D-xylose + CO2 (R01384, EC 4.1.1.35). Catalysed by UDP-glucuronate decarboxylase: OKW87_07915.
- UDP-glucose <=> UDP-alpha-D-galactose (R00291, EC 5.1.3.2). Catalysed by UDP-glucose 4-epimerase: galE (OKW87_09805).
- UDP-N-acetyl-alpha-D-glucosamine <=> UDP-N-acetyl-D-mannosamine (R00420, EC 5.1.3.14). Catalysed by UDP-N-acetylglucosamine 2-epimerase (non-hydrolysing): wecB (OKW87_17340).
- Chitobiose => N-Acetyl-D-glucosamine. Chitobiose + H2O <=> 2 N-Acetyl-D-glucosamine (R00022, EC 3.2.1.52). Catalysed by beta-N-acetylhexosaminidase: nagZ (OKW87_05955).
- alpha-D-Glucose 6-phosphate <=> beta-D-Fructose 6-phosphate (R02740, EC 5.3.1.9). Catalysed by glucose-6-phosphate isomerase: pgi (OKW87_10670).
- alpha-D-Glucose 6-phosphate <=> D-Fructose 6-phosphate (R13199, EC 5.3.1.9). Catalysed by glucose-6-phosphate isomerase: pgi.
- D-Glucose 1-phosphate <=> CDP-glucose. CTP + D-Glucose 1-phosphate <=> Diphosphate + CDP-glucose (R00956, EC 2.7.7.33). Catalysed by glucose-1-phosphate cytidylyltransferase: rfbF (OKW87_11085).
- D-Fructose => D-Fructose 6-phosphate. ATP + D-Fructose <=> ADP + D-Fructose 6-phosphate (R00760, EC 2.7.1.4). Catalysed by fructokinase: OKW87_07680, OKW87_08700.

## Modules complete in this genome
- UDP-GlcNAc biosynthesis, prokaryotes, Fru-6P => UDP-GlcNAc (M00909)
- UDP-MurNAc biosynthesis, Fru-6P => UDP-MurNAc (M00995)
- UDP-Galf biosynthesis, UDP-Glc => UDP-Galf (M01004)
